AGORA2 Escherichia coli MS 198 1: Pyrimidine synthesis
Organism: Escherichia coli MS 198 1
23 reactions and 22 genes.

1. Carbamoyl-Phosphate Synthase (Glutamine-Hydrolysing), EC 6.3.5.5
   2 ATP + L-glutamine + H2O + Bicarbonate => 2 ADP + Carbamoyl phosphate + L-glutamate + 2 H+ + phosphate  (cytosol)
   Genes: 749549.3.4623_1.peg or 749549.3.4624_1.peg or 749549.3.4625_4.peg

2. aspartate carbamoyltransferase, EC 2.1.3.2
   L-aspartate + Carbamoyl phosphate => N-Carbamoyl-L-aspartate + H+ + phosphate  (cytosol)
   Genes: 749549.3.3293_5.peg

3. Dihydroorotase, EC 3.5.2.3
   (S)-dihydroorotate + H2O <=> N-Carbamoyl-L-aspartate + H+  (cytosol)
   Genes: 749549.3.3454_6.peg

4. CTP Synthase (Glutamine), EC 6.3.4.2
   ATP + L-glutamine + H2O + UTP => ADP + CTP + L-glutamate + 2 H+ + phosphate  (cytosol)
   Genes: 749549.3.2202_19.peg

5. dihydoorotic acid dehydrogenase (quinone8), EC 1.3.5.2
   (S)-dihydroorotate + Ubiquinone-8 => Orotate + Ubiquinol-8  (cytosol)
   Genes: 749549.3.642_7.peg

6. Orotidine-5-phosphate pyrophosphate phosphoribosyltransferase, EC 2.4.2.10
   Orotate + 5-Phospho-alpha-D-ribose 1-diphosphate => Orotidine 5-phosphate + Diphosphate  (cytosol)
   Genes: 749549.3.2579_13.peg

7. Orotidine-5-Phosphate Decarboxylase, EC 4.1.1.23
   H+ + Orotidine 5-phosphate => CO2 + UMP  (cytosol)
   Genes: 749549.3.1486_14.peg

8. dihydroorotic acid (menaquinone-8), EC 1.3.5.2
   (S)-dihydroorotate + Menaquinone 8 => Menaquinol 8 + Orotate  (cytosol)
   Genes: 749549.3.642_7.peg

9. Uridine Kinase (ATP:Uridine), EC 2.7.1.213, 2.7.1.48
   ATP + Uridine => ADP + H+ + UMP  (cytosol)
   Genes: HMPREF9552_RS08130 or WP_001295424.1 or (HMPREF9552_RS14740 or WP_000808352.1)

10. cytidine kinase (dCTP:Cytidine), EC 2.7.1.48
   Cytidine + dCTP => CMP + dCDP + H+  (cytosol)
   Genes: HMPREF9552_RS08130 or (HMPREF9552_RS14740 or WP_000808352.1)

11. cytidine kinase (dUTP:Cytidine), EC 2.7.1.48
   Cytidine + dUTP => CMP + dUDP + H+  (cytosol)
   Genes: HMPREF9552_RS08130 or (HMPREF9552_RS14740 or WP_000808352.1)

12. cytidine kinase (dATP:Cytidine), EC 2.7.1.48
   Cytidine + dATP => CMP + dADP + H+  (cytosol)
   Genes: HMPREF9552_RS08130 or (WP_000808352.1 or HMPREF9552_RS14740)

13. cytidine kinase (dGTP:Cytidine), EC 2.7.1.48
   Cytidine + dGTP => CMP + dGDP + H+  (cytosol)
   Genes: HMPREF9552_RS08130 or (HMPREF9552_RS14740 or WP_000808352.1)

14. cytidine kinase (dTTP:Cytidine), EC 2.7.1.48
   Cytidine + dTTP => CMP + dTDP + H+  (cytosol)
   Genes: HMPREF9552_RS08130 or (WP_000808352.1 or HMPREF9552_RS14740)

15. uridine kinase (GTP:Uridine), EC 2.7.1.48
   GTP + Uridine => GDP + H+ + UMP  (cytosol)
   Genes: HMPREF9552_RS08130 or WP_001295424.1 or (HMPREF9552_RS14740 or WP_000808352.1)

16. uridine kinase (ITP:Uridine), EC 2.7.1.48
   ITP(3-) + Uridine => H+ + IDP(3-) + UMP  (cytosol)
   Genes: HMPREF9552_RS08130 or WP_001295424.1 or (WP_000808352.1 or HMPREF9552_RS14740)

17. uridine kinase (UTP:Uridine), EC 2.7.1.48
   Uridine + UTP => H+ + UDP + UMP  (cytosol)
   Genes: HMPREF9552_RS08130 or (WP_000808352.1 or HMPREF9552_RS14740)

18. uridine kinase (dCTP:Uridine), EC 2.7.1.48
   dCTP + Uridine => dCDP + H+ + UMP  (cytosol)
   Genes: HMPREF9552_RS08130 or (HMPREF9552_RS14740 or WP_000808352.1)

19. uridine kinase (dUTP:Uridine), EC 2.7.1.48
   dUTP + Uridine => dUDP + H+ + UMP  (cytosol)
   Genes: HMPREF9552_RS08130 or (HMPREF9552_RS14740 or WP_000808352.1)

20. uridine kinase (dATP:Uridine), EC 2.7.1.48
   dATP + Uridine => dADP + H+ + UMP  (cytosol)
   Genes: HMPREF9552_RS08130 or (WP_000808352.1 or HMPREF9552_RS14740)

21. uridine kinase (dGTP:Uridine), EC 2.7.1.48
   dGTP + Uridine => dGDP + H+ + UMP  (cytosol)
   Genes: HMPREF9552_RS08130 or (WP_000808352.1 or HMPREF9552_RS14740)

22. uridine kinase (dTTP:Uridine), EC 2.7.1.48
   dTTP + Uridine => dTDP + H+ + UMP  (cytosol)
   Genes: HMPREF9552_RS08130 or (WP_000808352.1 or HMPREF9552_RS14740)

23. yUMP synthetase, EC 4.2.1.70
   alpha-D-Ribose 5-phosphate + uracil <=> H2O + Pseudouridine 5-phosphate  (cytosol)
   Genes: (HMPREF9552_RS15655 and HMPREF9552_RS19370) or (HMPREF9552_RS20030 and HMPREF9552_RS06275 and HMPREF9552_RS18170 and HMPREF9552_RS16405 and HMPREF9552_RS03410 and (HMPREF9552_RS08800 or WP_000846342.1))